One subsystem of Path2Models BMID000000141721, a genome-scale metabolic model of Thermoanaerobacter sp. (strain X513): 23 reactions and 28 genes.
The model assigns no subsystems; reactions are grouped by the KEGG pathway of their KEGG reaction, so a group may be only a fragment of its pathway. Arrows are two-way because the pipeline did not curate directions.

- H(+) + 2 pyruvate <=> CO(2) + 2-acetyllactate in the intracellular. pyruvate:pyruvate acetaldehydetransferase (decarboxylating) (EC 2.2.1.6, 4.1.3.18), encoded by Thet_0013 or Thet_0020 or MetaCyc_GHR1_13_MONOMER.
- H(+) + 2-acetyllactate + NADPH <=> NADP(+) + 2,3-dihydroxy-3-methylbutanoate in the intracellular. 2,3-Dihydroxy-3-methylbutanoate:NADP+ oxidoreductase (isomerizing) (EC 1.1.1.86), encoded by Thet_0014 or MetaCyc_GHR1_14_MONOMER.
- 2,3-dihydroxy-3-methylbutanoate <=> H2O + 3-methyl-2-oxobutanoate in the intracellular. 2,3-Dihydroxy-3-methylbutanoate hydro-lyase (EC 4.2.1.9), encoded by Thet_0019 or MetaCyc_GHR1_19_MONOMER.
- 3-methyl-2-oxobutanoate + L-glutamate <=> L-valine zwitterion + 2-oxoglutarate in the intracellular. L-Valine:2-oxoglutarate aminotransferase (EC 2.6.1.42, 2.6.1.6), encoded by Thet_0836 or Thet_1979 or MetaCyc_GHR1_868_MONOMER.
- (6R)-5,10-methylenetetrahydrofolate + H2O + 3-methyl-2-oxobutanoate <=> (6S)-5,6,7,8-tetrahydrofolate + 2-dehydropantoate in the intracellular. 5,10-Methylenetetrahydrofolate:3-methyl-2-oxobutanoate hydroxymethyltransferase (EC 2.1.2.11), encoded by Thet_0473 or MetaCyc_GHR1_487_MONOMER.
- H(+) + NADPH + 2-dehydropantoate <=> NADP(+) + (R)-pantoate in the intracellular. (R)-Pantoate:NADP+ 2-oxidoreductase (EC 1.1.1.169), no gene assigned.
- H(+) + uracil + NADPH <=> NADP(+) + 5,6-dihydrouracil in the intracellular. 5,6-Dihydrouracil:NADP+ oxidoreductase (EC 1.3.1.1, 1.3.1.2), no gene assigned.
- H2O + 5,6-dihydrouracil <=> H(+) + N-carbamoyl-beta-alaninate in the intracellular. 5,6-Dihydrouracil amidohydrolase (EC 3.5.2.2), encoded by MetaCyc_GHR1_482_MONOMER or MetaCyc_GHR1_1013_MONOMER.
- 2 H(+) + H2O + N-carbamoyl-beta-alaninate <=> CO(2) + beta-alanine zwitterion + NH4(+) in the intracellular. N-Carbamoyl-beta-alanine amidohydrolase (EC 3.5.1.6), no gene assigned.
- H(+) + diphosphate(3-) + AMP + (R)-pantothenate <=> beta-alanine zwitterion + ATP + (R)-pantoate in the intracellular. (R)-Pantoate:beta-alanine ligase (AMP-forming) (EC 6.3.2.1), encoded by Thet_0472 or MetaCyc_GHR1_486_MONOMER.
- H(+) + L-aspartate(1-) <=> CO(2) + beta-alanine zwitterion in the intracellular. L-aspartate 1-carboxy-lyase (beta-alanine-forming) (EC 4.1.1.11, 4.1.1.15), encoded by Thet_0471 or MetaCyc_GHR1_485_MONOMER.
- H2O + (R)-pantothenate <=> beta-alanine zwitterion + (R)-pantoate in the intracellular. Pantothenate amidohydrolase (EC 3.5.1.22), encoded by Thet_0472.
- H(+) + N-[(R)-4-phosphonatopantothenoyl]-L-cysteinate <=> CO(2) + D-pantetheine 4'-phosphate in the intracellular. N-[(R)-4'-Phosphopantothenoyl]-L-cysteine carboxy-lyase (EC 4.1.1.36), encoded by Thet_1141 or MetaCyc_GHR1_1184_MONOMER.
- H(+) + D-pantetheine 4'-phosphate + ADP <=> pantetheine + ATP in the intracellular. ATP:pantothenate 4'-phosphotransferase (EC 2.7.1.33, 2.7.1.34), encoded by Thet_2115.
- H(+) + ATP + D-pantetheine 4'-phosphate <=> diphosphate(3-) + 3'-dephospho-CoA(2-) in the intracellular. ATP:pantetheine-4'-phosphate adenylyltransferase (EC 2.7.7.3), encoded by Thet_1164 or MetaCyc_GHR1_1207_MONOMER.
- H(+) + CoA + ADP <=> ATP + 3'-dephospho-CoA(2-) in the intracellular. ATP:dephospho-CoA 3'-phosphotransferase (EC 2.7.1.24), encoded by Thet_0780 or MetaCyc_GHR1_809_MONOMER.
- H2O + 3'-dephospho-CoA(2-) <=> 2 H(+) + AMP + D-pantetheine 4'-phosphate in the intracellular. Dephospho-CoA nucleotidohydrolase (EC 3.6.1.9), encoded by Thet_1164.
- H2O + holo-[acyl-carrier protein] <=> apo-[acyl-carrier protein] + D-pantetheine 4'-phosphate in the intracellular. [Acyl-carrier-protein] 4'-pantetheine-phosphohydrolase (EC 3.1.4.14), no gene assigned.
- CoA + apo-[acyl-carrier protein] <=> adenosine 3',5'-bisphosphate + holo-[acyl-carrier protein] in the intracellular. CoA:apo-[acyl-carrier-protein] pantetheinephosphotransferase (EC 2.7.8.-, 2.7.8.7), encoded by Thet_1956 or MetaCyc_GHR1_2010_MONOMER.
- H(+) + diphosphate(3-) + AMP + N-[(R)-4-phosphonatopantothenoyl]-L-cysteinate <=> ATP + (R)-4'-phosphopantothenate + L-cysteine zwitterion in the intracellular. (R)-4'-Phosphopantothenate:L-cysteine ligase (EC 6.3.2.5), encoded by Thet_1141.
- (R)-4'-phosphopantothenate + L-cysteine zwitterion + CTP(3-) <=> H(+) + diphosphate(3-) + CMP + N-[(R)-4-phosphonatopantothenoyl]-L-cysteinate in the intracellular. (R)-4'-Phosphopantothenate:L-cysteine ligase (EC 6.3.2.5), encoded by Thet_1141 or MetaCyc_GHR1_1184_MONOMER.
- H(+) + N-[(R)-4-phosphonatopantothenoyl]-L-cysteinate + ADP <=> ATP + N-[(R)-pantothenoyl]-L-cysteinate in the intracellular. ATP:pantothenate 4'-phosphotransferase (EC 2.7.1.33), encoded by Thet_2115.
- H(+) + (R)-4'-phosphopantothenate + ADP <=> ATP + (R)-pantothenate in the intracellular. ATP:pantothenate 4'-phosphotransferase (EC 2.7.1.33), encoded by Thet_2115 or MetaCyc_GHR1_2183_MONOMER.

Genes: Thet_0836, Thet_1979, MetaCyc_GHR1_868_MONOMER, Thet_0019, MetaCyc_GHR1_19_MONOMER, Thet_0013, Thet_0020, MetaCyc_GHR1_13_MONOMER, Thet_0472, MetaCyc_GHR1_486_MONOMER, Thet_0471, MetaCyc_GHR1_485_MONOMER, Thet_0780, MetaCyc_GHR1_809_MONOMER, Thet_1956, MetaCyc_GHR1_2010_MONOMER, Thet_2115, Thet_1141, MetaCyc_GHR1_1184_MONOMER, MetaCyc_GHR1_2183_MONOMER, Thet_0473, MetaCyc_GHR1_487_MONOMER, Thet_0014, MetaCyc_GHR1_14_MONOMER, Thet_1164, MetaCyc_GHR1_1207_MONOMER, MetaCyc_GHR1_482_MONOMER, MetaCyc_GHR1_1013_MONOMER

Subsystem: Pantothenate and CoA biosynthesis